One subsystem of 1100700.0 (lanl/friendlyNets), a genome-scale metabolic model of Limnohabitans sp. 2KL-3: 6 reactions and 6 genes.
The model file names no subsystems; reactions are grouped by the subsystem or pathway that their identifiers have in BiGG, VMH, KEGG or MetaCyc, so a group may be only a fragment of its pathway.

1. sn-Glycero-3-phosphocholine glycerophosphohydrolase, EC 3.1.4.2, 3.1.4.46
   Glycerophosphocholine + H2O => Choline + H+ + Glycerol-3-phosphate  (cytosol)
   Genes: WP_089959870.1 or WP_089953760.1

2. sn-Glycerol-3-phosphate:NADP+ 2-oxidoreductase, EC 1.1.1.94
   NADP + Glycerol-3-phosphate <=> NADPH + H+ + Glycerone-phosphate  (cytosol)
   Genes: WP_089959693.1

3. sn-Glycerol-3-phosphate:NAD+ 2-oxidoreductase, EC 1.1.1.8, 1.1.1.94
   NAD + Glycerol-3-phosphate <=> NADH + H+ + Glycerone-phosphate  (cytosol)
   Genes: WP_089959693.1

4. sn-Glycerol-3-phosphate:(acceptor) 2-oxidoreductase, EC 1.1.5.3, 1.1.99.5
   FAD + H+ + Glycerol-3-phosphate <=> Glycerone-phosphate + FADH2  (cytosol)
   Genes: WP_089963515.1

5. sn-Glycero-3-phosphoethanolamine glycerophosphohydrolase, EC 3.1.4.2, 3.1.4.46
   H2O + Glycerophosphoethanolamine => H+ + Glycerol-3-phosphate + Aminoethanol  (cytosol)
   Genes: WP_089959870.1 or WP_089953760.1

6. ethanolamine ammonia-lyase (acetaldehyde-forming), EC 4.3.1.7
   Aminoethanol => Acetaldehyde + NH3  (cytosol)
   Genes: WP_089953276.1 or WP_089953278.1

Genes: WP_089953276.1, WP_089953278.1, WP_089959693.1, WP_089959870.1, WP_089953760.1, WP_089963515.1

Subsystem: Glycerophospholipid metabolism